L-histidine degradation I in Alistipes putredinis DSM 17216
Subsystem of Generated by homology with MetaCyc database (JunGeng/Microbiota-D3), a genome-scale metabolic model of Alistipes putredinis DSM 17216. It holds 3 reactions and 3 genes.

- L-histidine => ammonium + urocanate in the system. histidase (EC 4.3.1.3), encoded by hutH [WP_004327950.1]. Rhea 21233; KEGG R01168.
- urocanate + H2O => 4-imidazolone-5-propanoate in the system. urocanase (EC 4.2.1.49), encoded by ALIPUT_RS01975 [WP_004327949.1]. Rhea 13103; KEGG R02914.
- 4-imidazolone-5-propanoate + H2O => N-formimino-L-glutamate in the system. imidazolone-5-propionate hydrolase;imidazole propionase;imidazolonepropionase (EC 3.5.2.7), encoded by hutI [WP_004327951.1]. PMID 16990261. Rhea 23663; KEGG R02288.